A KEGG organism pathway
Organism: Legionella pneumophila subsp. pneumophila HL06041035 (serogroup 1) (Prokaryotes > Bacteria > other Gammaproteobacteria > Legionella)
Projected from a reference pathway through KEGG orthologs, so not all of it need apply to this organism.

## Reaction sequence 1 (genes listed for only part of it)
1. L-Leucine <=> 4-Methyl-2-oxopentanoate. Reaction R01090. No gene is listed for this step.
2. 4-Methyl-2-oxopentanoate + Enzyme N6-(lipoyl)lysine => [Dihydrolipoyllysine-residue (2-methylpropanoyl)transferase] S-(3-methylbutanoyl)dihydrolipoyllysine. 4-Methyl-2-oxopentanoate + Thiamin diphosphate <=> 3-Methyl-1-hydroxybutyl-ThPP + CO2 (R07601, EC 1.2.4.4). Catalysed by 2-oxoisovalerate dehydrogenase E1 component subunit alpha: LPV_1693; 2-oxoisovalerate dehydrogenase E1 component subunit beta: LPV_1694; 2-oxoisovalerate dehydrogenase E1 component: LPV_2911. Then: 3-Methyl-1-hydroxybutyl-ThPP + Enzyme N6-(lipoyl)lysine <=> [Dihydrolipoyllysine-residue (2-methylpropanoyl)transferase] S-(3-methylbutanoyl)dihydrolipoyllysine + Thiamin diphosphate (R07602, EC 1.2.4.4). Catalysed by 2-oxoisovalerate dehydrogenase E1 component subunit alpha: LPV_1693; 2-oxoisovalerate dehydrogenase E1 component subunit beta: LPV_1694; 2-oxoisovalerate dehydrogenase E1 component: LPV_2911.
3. [Dihydrolipoyllysine-residue (2-methylpropanoyl)transferase] S-(3-methylbutanoyl)dihydrolipoyllysine => 3-Methylbutanoyl-CoA + Enzyme N6-(dihydrolipoyl)lysine. 3-Methylbutanoyl-CoA + Enzyme N6-(dihydrolipoyl)lysine <=> CoA + [Dihydrolipoyllysine-residue (2-methylpropanoyl)transferase] S-(3-methylbutanoyl)dihydrolipoyllysine (R04097, EC 2.3.1.168). Catalysed by 2-oxoisovalerate dehydrogenase E2 component (dihydrolipoyl transacylase): odp (LPV_1695).
4. Enzyme N6-(dihydrolipoyl)lysine => Enzyme N6-(lipoyl)lysine. Enzyme N6-(dihydrolipoyl)lysine + NAD+ <=> Enzyme N6-(lipoyl)lysine + NADH + H+ (R07618, EC 1.8.1.4). Catalysed by dihydrolipoyl dehydrogenase: lpd (LPV_1634).
5. From the product of step 3: 3-Methylbutanoyl-CoA => 3-Methylcrotonyl-CoA. 3-Methylbutanoyl-CoA + FAD <=> 3-Methylcrotonyl-CoA + FADH2 (R04095, EC 1.3.8.4). Catalysed by isovaleryl-CoA dehydrogenase: ivd (LPV_2096).
6. 3-Methylcrotonyl-CoA => 3-Methylglutaconyl-CoA. ATP + 3-Methylcrotonyl-CoA + HCO3- <=> ADP + Orthophosphate + 3-Methylglutaconyl-CoA (R04138, EC 6.4.1.4). Catalysed by 3-methylcrotonyl-CoA carboxylase alpha subunit: mccA (LPV_2101); 3-methylcrotonyl-CoA carboxylase beta subunit: LPV_2099.
7. 3-Methylglutaconyl-CoA <=> (S)-3-Hydroxy-3-methylglutaryl-CoA. (S)-3-Hydroxy-3-methylglutaryl-CoA <=> 3-Methylglutaconyl-CoA + H2O (R02085, EC 4.2.1.18). Catalysed by methylglutaconyl-CoA hydratase: LPV_2100.
8. (S)-3-Hydroxy-3-methylglutaryl-CoA => Acetoacetate. (S)-3-Hydroxy-3-methylglutaryl-CoA <=> Acetyl-CoA + Acetoacetate (R01360, EC 4.1.3.4). Catalysed by hydroxymethylglutaryl-CoA lyase: mvaB (LPV_2102).

## Further reactions
- Propanoyl-CoA => (S)-Methylmalonyl-CoA. ATP + Propanoyl-CoA + HCO3- <=> ADP + Orthophosphate + (S)-Methylmalonyl-CoA (R01859, EC 6.4.1.3). Catalysed by propionyl-CoA carboxylase beta subunit: LPV_2488.
- L-Leucine <=> 4-Methyl-2-oxopentanoate. L-Leucine + H2O + NAD+ <=> 4-Methyl-2-oxopentanoate + Ammonia + NADH + H+ (R01088, EC 1.4.1.9). Catalysed by leucine dehydrogenase: LPV_2549.
- 3-Methyl-2-oxobutanoic acid + Thiamin diphosphate => 2-Methyl-1-hydroxypropyl-ThPP. 3-Methyl-2-oxobutanoic acid + Thiamin diphosphate <=> 2-Methyl-1-hydroxypropyl-ThPP + CO2 (R07599, EC 1.2.4.4). Catalysed by 2-oxoisovalerate dehydrogenase E1 component subunit alpha: LPV_1693; 2-oxoisovalerate dehydrogenase E1 component subunit beta: LPV_1694; 2-oxoisovalerate dehydrogenase E1 component: LPV_2911.
- 2-Methyl-1-hydroxypropyl-ThPP + Enzyme N6-(lipoyl)lysine <=> [Dihydrolipoyllysine-residue (2-methylpropanoyl)transferase] S-(2-methylpropanoyl)dihydrolipoyllysine + Thiamin diphosphate (R07600, EC 1.2.4.4). Catalysed by 2-oxoisovalerate dehydrogenase E1 component subunit alpha: LPV_1693; 2-oxoisovalerate dehydrogenase E1 component subunit beta: LPV_1694; 2-oxoisovalerate dehydrogenase E1 component: LPV_2911.
- (S)-3-Methyl-2-oxopentanoic acid + Thiamin diphosphate => 2-Methyl-1-hydroxybutyl-ThPP. (S)-3-Methyl-2-oxopentanoic acid + Thiamin diphosphate <=> 2-Methyl-1-hydroxybutyl-ThPP + CO2 (R07603, EC 1.2.4.4). Catalysed by 2-oxoisovalerate dehydrogenase E1 component subunit alpha: LPV_1693; 2-oxoisovalerate dehydrogenase E1 component subunit beta: LPV_1694; 2-oxoisovalerate dehydrogenase E1 component: LPV_2911.
- Enzyme N6-(lipoyl)lysine + 2-Methyl-1-hydroxybutyl-ThPP => [Dihydrolipoyllysine-residue (2-methylpropanoyl)transferase] S-(2-methylbutanoyl)dihydrolipoyllysine + Thiamin diphosphate. 2-Methyl-1-hydroxybutyl-ThPP + Enzyme N6-(lipoyl)lysine <=> [Dihydrolipoyllysine-residue (2-methylpropanoyl)transferase] S-(2-methylbutanoyl)dihydrolipoyllysine + Thiamin diphosphate (R07604, EC 1.2.4.4). Catalysed by 2-oxoisovalerate dehydrogenase E1 component subunit alpha: LPV_1693; 2-oxoisovalerate dehydrogenase E1 component subunit beta: LPV_1694; 2-oxoisovalerate dehydrogenase E1 component: LPV_2911.
- [Dihydrolipoyllysine-residue (2-methylpropanoyl)transferase] S-(2-methylbutanoyl)dihydrolipoyllysine => (S)-2-Methylbutanoyl-CoA + Enzyme N6-(dihydrolipoyl)lysine. (S)-2-Methylbutanoyl-CoA + Enzyme N6-(dihydrolipoyl)lysine <=> CoA + [Dihydrolipoyllysine-residue (2-methylpropanoyl)transferase] S-(2-methylbutanoyl)dihydrolipoyllysine (R03174, EC 2.3.1.168). Catalysed by 2-oxoisovalerate dehydrogenase E2 component (dihydrolipoyl transacylase): odp.
- 2-Methylbut-2-enoyl-CoA => (2S,3S)-3-Hydroxy-2-methylbutanoyl-CoA. (2S,3S)-3-Hydroxy-2-methylbutanoyl-CoA <=> 2-Methylbut-2-enoyl-CoA + H2O (R04204, EC 4.2.1.17). Catalysed by 3-hydroxyacyl-CoA dehydrogenase / enoyl-CoA hydratase / 3-hydroxybutyryl-CoA epimerase: yfcX (LPV_1734).
- (2S,3S)-3-Hydroxy-2-methylbutanoyl-CoA <=> 2-Methylacetoacetyl-CoA. (2S,3S)-3-Hydroxy-2-methylbutanoyl-CoA + NAD+ <=> 2-Methylacetoacetyl-CoA + NADH + H+ (R04203, EC 1.1.1.35). Catalysed by 3-hydroxyacyl-CoA dehydrogenase / enoyl-CoA hydratase / 3-hydroxybutyryl-CoA epimerase: yfcX.
- 2-Methylacetoacetyl-CoA => Propanoyl-CoA + Acetyl-CoA. Propanoyl-CoA + Acetyl-CoA <=> CoA + 2-Methylacetoacetyl-CoA (R00927, EC 2.3.1.16). Catalysed by acetyl-CoA acyltransferase: fadA (LPV_1466).
- Acetyl-CoA <=> Acetoacetyl-CoA. 2 Acetyl-CoA <=> CoA + Acetoacetyl-CoA (R00238, EC 2.3.1.16, 2.3.1.9). Catalysed by acetyl-CoA C-acetyltransferase: yfcY (LPV_1735), atoB (LPV_2097); acetyl-CoA acyltransferase: fadA.
- [Dihydrolipoyllysine-residue (2-methylpropanoyl)transferase] S-(2-methylpropanoyl)dihydrolipoyllysine => 2-Methylpropanoyl-CoA + Enzyme N6-(dihydrolipoyl)lysine. 2-Methylpropanoyl-CoA + Enzyme N6-(dihydrolipoyl)lysine <=> CoA + [Dihydrolipoyllysine-residue (2-methylpropanoyl)transferase] S-(2-methylpropanoyl)dihydrolipoyllysine (R02662, EC 2.3.1.168). Catalysed by 2-oxoisovalerate dehydrogenase E2 component (dihydrolipoyl transacylase): odp.
- 2-Methylprop-2-enoyl-CoA => (S)-3-Hydroxyisobutyryl-CoA. 2-Methylprop-2-enoyl-CoA + H2O <=> (S)-3-Hydroxyisobutyryl-CoA (R04224, EC 4.2.1.17). Catalysed by 3-hydroxyacyl-CoA dehydrogenase / enoyl-CoA hydratase / 3-hydroxybutyryl-CoA epimerase: yfcX.
- (S)-3-Hydroxyisobutyrate <=> (S)-Methylmalonate semialdehyde. (S)-3-Hydroxyisobutyrate + NAD+ <=> (S)-Methylmalonate semialdehyde + NADH + H+ (R05066, EC 1.1.1.31). Catalysed by 3-hydroxyisobutyrate dehydrogenase: LPV_0144.
- 3-Methylcrotonyl-CoA <=> 3-Hydroxyisovaleryl-CoA. 3-Hydroxyisovaleryl-CoA <=> 3-Methylcrotonyl-CoA + H2O (R04137, EC 4.2.1.17). Catalysed by 3-hydroxyacyl-CoA dehydrogenase / enoyl-CoA hydratase / 3-hydroxybutyryl-CoA epimerase: yfcX.
- Acetoacetate => Acetoacetyl-CoA. ATP + Acetoacetate + CoA <=> AMP + Diphosphate + Acetoacetyl-CoA (R01357, EC 6.2.1.16). Catalysed by acetoacetyl-CoA synthetase: acsA (LPV_2103).
- L-Valine <=> 3-Methyl-2-oxobutanoic acid. L-Valine + H2O + NAD+ <=> 3-Methyl-2-oxobutanoic acid + Ammonia + NADH + H+ (R01434, EC 1.4.1.9). Catalysed by leucine dehydrogenase: LPV_2549.
- 2-Methyl-3-oxopropanoate => Propanoyl-CoA. 2-Methyl-3-oxopropanoate + CoA + NAD+ <=> Propanoyl-CoA + CO2 + NADH + H+ (R00922, EC 1.2.1.27). Catalysed by malonate-semialdehyde dehydrogenase (acetylating) / methylmalonate-semialdehyde dehydrogenase: mmsA (LPV_0145).
- L-3-Aminoisobutanoate <=> (S)-Methylmalonate semialdehyde. L-3-Aminoisobutanoate + 2-Oxoglutarate <=> (S)-Methylmalonate semialdehyde + L-Glutamate (R04188, EC 2.6.1.22). Catalysed by 4-aminobutyrate aminotransferase / (S)-3-amino-2-methylpropionate transaminase / 5-aminovalerate transaminase: gabT (LPV_0321).

This pathway is Valine, leucine and isoleucine degradation - Legionella pneumophila subsp. pneumophila HL06041035 (serogroup 1).
KEGG pathway lph00280
Class: Metabolism > Amino acid metabolism
